Burkholderia.gladioli_5_model (LanCong07/maize), a genome-scale metabolic model of Burkholderia gladioli: subsystems with one or two reactions
The model file names no subsystems; reactions are grouped by the subsystem or pathway that their identifiers have in BiGG, VMH, KEGG or MetaCyc, so a group may be only a fragment of its pathway.

Benzoate degradation
1. 3-oxoadipyl-CoA thiolase (3OXCOAT), EC 2.3.1.16, 2.3.1.174
   Coenzyme A + 3-Oxoadipyl-CoA -> Acetyl-CoA + Succinyl-CoA  (cytosol)
2. 4 carboxymuconolactone decarboxylase (CMLDC), EC 4.1.1.44
   4-Carboxymuconolactone + H+ -> 5-Oxo-4,5-dihydrofuran-2-acetate + CO2  (cytosol)

Alternate Carbon, Ascorbate and Aldarate Metabolism
1. 5 dehydro 4 deoxyglucarate dehydratase   decarboxylating (5DH4DGLCD)
   5-Dehydro-4-deoxy-D-glucarate + H+ -> 2 5 Dioxopentanoate + CO2 + H2O  (cytosol)
2. Ketoglutarate semialdehyde dehydrogenase (DOPDH)
   2 5 Dioxopentanoate + H2O + Nicotinamide adenine dinucleotide phosphate <-> 2-Oxoglutarate + 2 H+ + Nicotinamide adenine dinucleotide phosphate - reduced  (cytosol)
   Genes: bin1_SPAdes_re_assembly_contigs_fa_93

PHB byosynthesis
1. Acetoacetyl CoA reductase (AACOAR_syn), EC 1.1.1.36
   Acetoacetyl-CoA + H+ + Nicotinamide adenine dinucleotide phosphate - reduced <-> (R)-3-Hydroxybutyryl-CoA + Nicotinamide adenine dinucleotide phosphate  (cytosol)

Lipids
1. Acetyl CoA C acyltransferase  decanoyl CoA (ACACT5r_1), EC 2.3.1.16
   Acetyl-CoA + Decanoyl CoA <-> 3-Oxododecanoyl-CoA + Coenzyme A  (cytosol)
2. Acyl CoA dehydrogenase  decanoyl CoA (ACOAD4_1), EC 1.3.99.3
   Decanoyl CoA + Nicotinamide adenine dinucleotide <-> Trans-Dec-2-enoyl-CoA + H+ + Nicotinamide adenine dinucleotide - reduced  (cytosol)

Glycolysis/Gluconeogensis/Butanoate metabolism
1. Acetolactate synthase (step 1) (ACLSa)
   H+ + Pyruvate + Thiamine diphosphate -> 2-(alpha-Hydroxyethyl)thiamine diphosphate + CO2  (cytosol)

Amino acid metabolism: Valine, Leucine and Isoleucine biosynthesis
1. Acetolactate synthase (step 2) (ACLSb)
   2-(alpha-Hydroxyethyl)thiamine diphosphate + Pyruvate -> (S)-2-Acetolactate + Thiamine diphosphate  (cytosol)
   Genes: bin1_SPAdes_re_assembly_contigs_fa_91

Purine metabolism
1. DGTP:pyruvate 2-O-phosphotransferase, cytosol (AGPOP), EC 2.7.1.40
   DGDP + H+ + Phosphoenolpyruvate -> DGTP + Pyruvate  (cytosol)
   Genes: bin1_SPAdes_re_assembly_contigs_fa_56
2. ATAH_1
   Allantoate + H2O <-> (-)-Ureidoglycolate + Urea  (cytosol)

Coenzymes and prosthetic groups
1. 4 amino 5 hydroxymethyl 2 methylpyrimidine synthetase (AHMMPS_1)
   5-amino-1-(5-phospho-D-ribosyl)imidazole + H2O -> 4-Amino-5-hydroxymethyl-2-methylpyrimidine + Glycolaldehyde + 0.5 O2 + Phosphate  (cytosol)
   Genes: bin1_SPAdes_re_assembly_contigs_fa_16

TCA cycle
1. Pyruvate dehydrogenase (dihydrolipoamide dehydrogenase) reversible (PDHcr), EC 1.8.1.4
   Dihydrolipoamide + Nicotinamide adenine dinucleotide -> H+ + Lipoamide + Nicotinamide adenine dinucleotide - reduced  (cytosol)
2. Oxoglutarate dehydrogenase (lipoamide) (AKGDa), EC 1.2.4.2
   2-Oxoglutarate + H+ + Lipoamide <-> CO2 + S Succinyldihydrolipoamide  (cytosol)
   Genes: bin1_SPAdes_re_assembly_contigs_fa_59

Glycine, serine and threonine metabolism
1. ALAS
   Glycine + H+ + Succinyl-CoA <-> 5-Amino-4-oxopentanoate + CO2 + Coenzyme A  (cytosol)
2. L-serine ammonia-lyase (SER_AL), EC 4.3.1.15, 4.3.1.17, 4.3.1.19
   L-Serine -> H+ + Ammonia + Pyruvate  (cytosol)
   Genes: bin1_SPAdes_re_assembly_contigs_fa_94

Tryptophan metabolism
1. Aldehyde dehydrogenase (indole-3-acetaldehyde, NAD) (ALDD20x), EC 1.2.1.3
   H2O + Indole 3 acetaldehyde + Nicotinamide adenine dinucleotide -> 2 H+ + Indole 3 acetate + Nicotinamide adenine dinucleotide - reduced  (cytosol)
   Genes: bin1_SPAdes_re_assembly_contigs_fa_37
2. ODH2E
   2 Oxoadipate + Coenzyme A + Nicotinamide adenine dinucleotide -> CO2 + Glutaryl-CoA mitochondria + Nicotinamide adenine dinucleotide - reduced  (cytosol)
   Genes: bin1_SPAdes_re_assembly_contigs_fa_59

Methylglyoxal Metabolism
1. Methylglyoxal synthase (MGSA), EC 4.2.3.3
   Dihydroxyacetone phosphate -> Methylglyoxal + Phosphate  (cytosol)
   Genes: none (spontaneous)
2. Aldose reductase (methylglyoxal) (ALR2), EC 1.1.1.-
   H+ + Methylglyoxal + Nicotinamide adenine dinucleotide phosphate - reduced -> Acetol cytosol + Nicotinamide adenine dinucleotide phosphate  (cytosol)
   Genes: bin1_SPAdes_re_assembly_contigs_fa_100 or bin1_SPAdes_re_assembly_contigs_fa_102 or bin1_SPAdes_re_assembly_contigs_fa_118

Other Amino Acid Metabolism
1. Amidase (AMID4), EC 3.5.1.4
   Acetamide + H2O -> Acetate + Ammonium  (cytosol)
   Genes: bin1_SPAdes_re_assembly_contigs_fa_78
2. G glutamyltransferase (GTMLT), EC 2.3.2.2
   L-Alanine + Reduced glutathione -> Cys Gly + 5 L Glutamyl L alanine  (cytosol)

Ubiquinone and other terpenoid-quinone biosynthesis
1. AMMQLT8_2
   2-Demethylmenaquinol 8 + S-Adenosyl-L-methionine -> S-Adenosyl-L-homocysteine + 3 H+ + Menaquinone 8  (cytosol)

Cysteine Metabolism
1. Alanyl aminopeptidase (cys-gly) (AMPTASECG), EC 3.4.11.1, 3.4.11.2, 3.4.11.23, 3.4.13.-, 3.4.13.18
   Cys Gly + H2O -> L-Cysteine + Glycine  (cytosol)
   Genes: bin1_SPAdes_re_assembly_contigs_fa_104

Alternate Carbon and Nitrogen source, Dipeptide Metabolism
1. Aminopeptidase  His His (AMPTASEHH)
   H2O + L histidinylhistidine -> 2 L-Histidine  (cytosol)

Sulfur metabolism
1. Adenosine 5'-phosphosulfate reductase; (APSR), EC 1.8.4.10
   Adenosine 5'-phosphosulfate + Reduced thioredoxin -> AMP + 2 H+ + Sulfite + Oxidized thioredoxin  (cytosol)
   Genes: bin1_SPAdes_re_assembly_contigs_fa_147

Alanine, aspartate and glutamate metabolism
1. Aspartate 4-decarboxylase (ASP4DC), EC 4.1.1.12
   L-Aspartate + H+ -> L-Alanine + CO2  (cytosol)
   Genes: bin1_SPAdes_re_assembly_contigs_fa_89

Alanine and Aspartate Metabolism
1. Aspartate transaminase (ASPTA), EC 2.6.1.1
   2-Oxoglutarate + L-Aspartate <-> L-Glutamate + Oxaloacetate  (cytosol)
   Genes: bin1_SPAdes_re_assembly_contigs_fa_89
2. D-Amino acid dehydrogenase (DAAD), EC 1.4.99.1
   D-Alanine + Flavin adenine dinucleotide oxidized + H2O -> Flavin adenine dinucleotide reduced + Ammonium + Pyruvate  (cytosol)
   Genes: bin1_SPAdes_re_assembly_contigs_fa_61

ROS Detoxification
1. Catalase (CAT), EC 1.11.1.21, 1.11.1.6
   2 Hydrogen peroxide -> 2 H2O + O2  (cytosol)
   Genes: bin1_SPAdes_re_assembly_contigs_fa_40

Membrane bioenergetics
1. Menauinol oxidase  72 protons (CYTB_B3)
   4 H+ [cytosol] + Menaquinol 7 [cytosol] + 0.5 O2 [cytosol] -> H2O [cytosol] + 4 H+ [extracellular space] + Menaquinone 7 [cytosol]
   Genes: bin1_SPAdes_re_assembly_contigs_fa_64

Threonine and Lysine Metabolism
1. Diaminopimelate decarboxylase (DAPDC), EC 4.1.1.20
   Meso-2,6-Diaminoheptanedioate + H+ -> CO2 + L-Lysine  (cytosol)
   Genes: bin1_SPAdes_re_assembly_contigs_fa_76
2. Lysine decarboxylase (LYSDC), EC 4.1.1.18
   H+ + L-Lysine -> 1,5-Diaminopentane + CO2  (cytosol)
   Genes: bin1_SPAdes_re_assembly_contigs_fa_28

Pyrimidine Biosynthesis
1. Dihydoorotic acid dehydrogenase (DHORD_NAD), EC 1.3.1.14
   Nicotinamide adenine dinucleotide - reduced + Orotate + H+ -> (S)-Dihydroorotate + Nicotinamide adenine dinucleotide  (cytosol)

Valine, leucine and isoleucine degradation
1. 3-hydroxyacyl-CoA dehydratase (3-hydroxyisobutyryl-CoA) (mitochondria) (ECOAH12), EC 4.2.1.17
   2-Methylprop-2-enoyl-CoA + H2O -> (S)-3-Hydroxyisobutyryl-CoA  (cytosol)
2. 2-oxoisovalerate dehydrogenase (acylating; 4-methyl-2-oxopentaoate) (OIVD1r), EC 1.2.1.25
   4-Methyl-2-oxopentanoate + Coenzyme A + Nicotinamide adenine dinucleotide <-> CO2 + Isovaleryl-CoA + Nicotinamide adenine dinucleotide - reduced  (cytosol)

Fatty acid activation
1. Fatty acid  CoA ligase  hexadecenoate (FACOAL161)
   ATP + Coenzyme A + Hexadecenoate (n-C16:1) -> AMP + Hexadecenoyl-CoA (n-C16:1CoA) + Diphosphate  (cytosol)
2. Fatty acid  CoA ligase  octadecanoate (FACOAL180), EC 6.2.1.3
   ATP + Coenzyme A + Octadecanoate (n-C18:0) -> AMP + Diphosphate + Stearoyl-CoA (n-C18:0CoA)  (cytosol)

Fructose and mannose metabolism
1. D Fructose 1 phosphate D glyceraldehyde 3 phosphate lyase (FBA2), EC 4.1.2.13
   D-Fructose 1-phosphate <-> Dihydroxyacetone phosphate + D-Glyceraldehyde  (cytosol)
   Genes: bin1_SPAdes_re_assembly_contigs_fa_56

Methane metabolism
1. Formate dehydrogenase (FDH), EC 1.2.1.2
   Formate + Nicotinamide adenine dinucleotide -> CO2 + Nicotinamide adenine dinucleotide - reduced  (cytosol)
   Genes: bin1_SPAdes_re_assembly_contigs_fa_42 or bin1_SPAdes_re_assembly_contigs_fa_7 or bin1_SPAdes_re_assembly_contigs_fa_74

Glycerophospholipid metabolism
1. Glycerol 3 phosphate dehydrogenase  menaquinone 7 (G3PD4)
   Glycerol 3-phosphate + Menaquinone 7 -> Dihydroxyacetone phosphate + Menaquinol 7  (cytosol)
2. Sulfite reductase (SO3R)
   5 H+ + 3 Nicotinamide adenine dinucleotide - reduced + Sulfite -> 3 H2O + Hydrogen sulfide + 3 Nicotinamide adenine dinucleotide  (cytosol)

Glycolysis
1. Gluconate 2 dehydrogenase  periplasm (GAD2ktpp)
   D-Gluconate [periplasm] + Ubiquinone-8 [cytosol] <-> 2-Dehydro-D-gluconate [periplasm] + Ubiquinol-8 [cytosol]
   Genes: bin1_SPAdes_re_assembly_contigs_fa_32

Lysine degradation
1. GCDH
   Glutaryl-CoA mitochondria <-> Crotonoyl-CoA + CO2 + H+  (cytosol)
2. OGDE1
   2 Oxoadipate + Lipoamide + H+ -> S-Glutaryldihydrolipoamide + CO2  (cytosol)
   Genes: bin1_SPAdes_re_assembly_contigs_fa_59

Membrane Metabolism
1. GGLUCT2
   5 L Glutamyl L alanine -> 5-Oxoproline + L-Alanine  (cytosol)

Putative Transporters
1. D-glucarate transport via proton symport, reversible (GLCRt2r)
   D-Glucarate [extracellular space] + H+ [extracellular space] -> D-Glucarate [cytosol] + H+ [cytosol]
   Genes: bin1_SPAdes_re_assembly_contigs_fa_93

Glycerolipid metabolism
1. D-Glyceraldehyde dehydrogenase (GLYALDDr), EC 1.2.1.3
   D-Glyceraldehyde + H2O + Nicotinamide adenine dinucleotide -> (R)-Glycerate + 2 H+ + Nicotinamide adenine dinucleotide - reduced  (cytosol)
   Genes: bin1_SPAdes_re_assembly_contigs_fa_37

Transport, ABC system
1. L Histidinylhistidine  His His  transport via ABC system  periplasm (HISHISabcpp)
   ATP [cytosol] + H2O [cytosol] + L histidinylhistidine [periplasm] -> ADP [cytosol] + H+ [cytosol] + L histidinylhistidine [cytosol] + Phosphate [cytosol]

Cholesterol metabolism
1. Hydroxymethylglutaryl CoA synthase (HMGCOAS), EC 2.3.3.10
   Acetoacetyl-CoA + Acetyl-CoA + H2O -> Coenzyme A + H+ + Hydroxymethylglutaryl CoA  (cytosol)
   Genes: bin1_SPAdes_re_assembly_contigs_fa_80

Vitamins and Cofactor Biosynthesis
1. Hydroxymethylpyrimidine kinase (CTP) (HMPK2)
   4-Amino-5-hydroxymethyl-2-methylpyrimidine + CTP -> 4-Amino-2-methyl-5-phosphomethylpyrimidine + CDP + H+  (cytosol)
2. 5,10-methylenetetrahydrofolate reductase (FADH2) (MTHFR), EC 1.7.99.5
   Flavin adenine dinucleotide reduced + H+ + 5,10-Methylenetetrahydrofolate -> 5-Methyltetrahydrofolate + Flavin adenine dinucleotide oxidized  (cytosol)

Central Metabolism
1. Isobutyryl-CoA mutase (IBTMr), EC 5.4.99.13
   Butanoyl-CoA <-> Isobutyryl-CoA  (cytosol)

L-alpha-aminoadipic acid (L-AAA) biosynthesis
1. R00457 (LAT)
   2-Oxoglutarate + L-Lysine <-> L 2 Aminoadipate 6 semialdehyde + L-Glutamate  (cytosol)

Propanoate metabolism
1. (S)-Methylmalonate semialdehyde:NAD+ oxidoreductase (CoA-propanoylating) (MMTSAO), EC 1.2.1.27
   Coenzyme A + (S)-Methylmalonate semialdehyde + Nicotinamide adenine dinucleotide -> CO2 + Nicotinamide adenine dinucleotide - reduced + Propanoyl-CoA  (cytosol)

Oxidoreduction of electron transfer metabolites
1. NADH dehydrogenase (ubiquinone-8 & 3.5 protons) (NADH6), EC 1.6.5.3
   4.5 H+ [cytosol] + Nicotinamide adenine dinucleotide - reduced [cytosol] + Ubiquinone-8 [cytosol] -> 3.5 H+ [extracellular space] + Nicotinamide adenine dinucleotide [cytosol] + Ubiquinol-8 [cytosol]
2. Succinyl-coA reductase (NADPH) (SSCOARy), EC 1.2.1.76
   H+ + Nicotinamide adenine dinucleotide phosphate - reduced + Succinyl-CoA <-> Coenzyme A + Nicotinamide adenine dinucleotide phosphate + Succinic semialdehyde  (cytosol)

Nicotinate and nicotinamide metabolism
1. NAPRTase (rev) (NAPRT), EC 2.4.2.11
   H+ + Nicotinate + 5-Phospho-alpha-D-ribose 1-diphosphate <-> Nicotinate D-ribonucleotide + Diphosphate  (cytosol)

Other
1. Ammomnium proton dissociation (NH3c)
   H+ + Ammonia <-> Ammonium  (cytosol)
   Genes: none (spontaneous)

Redox Metabolism
1. Nitronate Monooxygenase (NMO)
   Ethanolamine + Reduced FMN + O2 -> Acetaldehyde + FMN C17H19N4O9P + Nitrite + 6 H+  (cytosol)
   Genes: bin1_SPAdes_re_assembly_contigs_fa_110

Amino acids and related molecules
1. Ornithine carbamoyltransferase (OCBT_1), EC 2.1.3.3
   Carbamoyl phosphate + L Ornithine <-> L-Citrulline + H+ + Phosphate  (cytosol)
2. Ornithine transaminase (ORNTA_1), EC 2.6.1.13
   2-Oxoglutarate + L Ornithine -> L-Glutamate 5-semialdehyde + L-Glutamate  (cytosol)

Glutathione metabolism
1. 5-Oxoproline amidohydrolase (ATP-hydrolysing) (ir) (OPAH), EC 3.5.2.9
   5-Oxoproline + ATP + 2 H2O -> ADP + L-Glutamate + H+ + Phosphate  (cytosol)
   Genes: bin1_SPAdes_re_assembly_contigs_fa_14

Gluconeogenesis
1. Pyruvate dehydrogenase (lipoamide) (PDHa), EC 1.2.4.1
   H+ + Lipoamide + Pyruvate -> S-Acetyldihydrolipoamide + CO2  (cytosol)
   Genes: bin1_SPAdes_re_assembly_contigs_fa_91

Stickland Reaction
1. PIBT
   Isobutyryl-CoA + Phosphate -> Coenzyme A + Isobutanoylphosphate  (cytosol)
2. SR3
   ADP + H+ + Isobutanoylphosphate -> ATP + Isobutyric acid  (cytosol)

Anaplerotic Reactions
1. Inorganic triphosphatase (PPA2), EC 3.6.1.25
   H2O + Inorganic triphosphate -> H+ + Phosphate + Diphosphate  (cytosol)

Purine metabolism (De novo)
1. Phosphoribosylformylglycinamidine cyclo-ligase (PRFGCL), EC 6.3.3.1
   ATP + 2-(Formamido)-N1-(5-phospho-D-ribosyl)acetamidine -> ADP + 5-amino-1-(5-phospho-D-ribosyl)imidazole + Phosphate + H+  (cytosol)

Histidine metabolism
1. Phosphoribosylpyrophosphate synthetase (PRPPS), EC 2.7.6.1
   ATP + Alpha-D-Ribose 5-phosphate <-> AMP + H+ + 5-Phospho-alpha-D-ribose 1-diphosphate  (cytosol)

Pyrimidine metabolism
1. Pyrimidine-nucleoside phosphorylase (cytosine) (PYNP1), EC 2.4.2.2
   Cytosine + Alpha-D-Ribose 1-phosphate <-> Cytidine + Phosphate  (cytosol)

Pentose and glucuronate interconversions
1. D-ribulokinase (D-ribulose) (RBK_Dr), EC 2.7.1.16, 2.7.1.47
   ATP + D-Ribulose -> ADP + H+ + D-Ribulose 5-phosphate  (cytosol)
   Genes: bin1_SPAdes_re_assembly_contigs_fa_73

Nucleotides
1. Sulfate adenylyltransferase (SADT), EC 2.7.7.4
   ATP + H+ + Sulfate -> Adenosine 5'-phosphosulfate + Diphosphate  (cytosol)

Tyrosine, Tryptophan, and Phenylalanine Metabolism
1. Shikimate dehydrogenase (SHK3Dr), EC 1.1.1.25, 1.1.1.282
   3-Dehydroshikimate + H+ + Nicotinamide adenine dinucleotide phosphate - reduced <-> Nicotinamide adenine dinucleotide phosphate + Shikimate  (cytosol)

Phosphate and sulfur
1. Sulfite reductase  NADPH2 (SULR_1), EC 1.8.1.2
   3 H2O + Hydrogen sulfide + 3 Nicotinamide adenine dinucleotide phosphate <-> 5 H+ + 3 Nicotinamide adenine dinucleotide phosphate - reduced + Sulfite  (cytosol)

ATP-driven transport
1. TAGabc
   ATP [cytosol] + H2O [cytosol] + D-Tagaturonate [extracellular space] -> ADP [cytosol] + 2 H+ [cytosol] + Phosphate [cytosol] + D-Tagaturonate [cytosol]

Folate biosynthesis
1. 5,6,7,8-Tetrahydrofolate:NAD+ oxidoreductase (THFOR1), EC 1.5.1.3
   Folate + 2 H+ + 2 Nicotinamide adenine dinucleotide - reduced -> 2 Nicotinamide adenine dinucleotide + 5,6,7,8-Tetrahydrofolate  (cytosol)

Thiamine metabolism
1. Thiamin phosphatase (THMP), EC 3.1.3.2
   H2O + Thiamin monophosphate -> Phosphate + Thiamin  (cytosol)

Nucleotide interconversion
1. TMDSf, EC 2.1.1.45
   DUMP + Reduced FMN + 5,10-Methylenetetrahydrofolate -> DTMP + FMN C17H19N4O9P + 5,6,7,8-Tetrahydrofolate  (cytosol)

PEP-dependent transporter
1. UACCpts
   H2O [cytosol] + Phosphoenolpyruvate [cytosol] + UDP-N-acetyl-3-O-(1-carboxyvinyl)-D-glucosamine [extracellular space] -> 3 H+ [cytosol] + Phosphate [cytosol] + Pyruvate [cytosol] + UDP-N-acetyl-3-O-(1-carboxyvinyl)-D-glucosamine [cytosol]

Aminosugar metabolism
1. UDP-N-acetyl-D-glucosamine 2-epimerase (Hydrolysis) (UAG2EMA), EC 3.2.1.183, 5.1.3.14, 5.1.3.7
   H2O + UDP-N-acetyl-D-glucosamine <-> N-Acetyl-D-mannosamine + H+ + UDP  (cytosol)

Amino sugar and nucleotide sugar metabolism
1. UAGHD
   H+ + Nicotinamide adenine dinucleotide - reduced + UDP-N-acetyl-3-O-(1-carboxyvinyl)-D-glucosamine -> Nicotinamide adenine dinucleotide + UDP-N-acetylmuramate  (cytosol)

UREA CYCLE
1. Urease (UREA), EC 3.5.1.5
   H2O + 2 H+ + Urea -> CO2 + 2 Ammonium  (cytosol)
   Genes: bin1_SPAdes_re_assembly_contigs_fa_31

Nucleotides and nucleic acids
1. Uricase (URIC), EC 1.7.3.3
   2 H2O + O2 + Urate -> Allantoin + CO2 + Hydrogen peroxide  (cytosol)

Biomass and maintenance functions
1. ATP maintenance requirement (ATPM), EC 3.6.1.15, 3.6.1.3, 3.6.1.5
   ATP + H2O -> ADP + H+ + Phosphate  (cytosol)